Model Exported from COBRA Toolbox (emilpaulitz/PCM): MetaCyc:gamma-glutamyl cycle (plant pathway)
Organism: an organism or community that the file does not name
3 reactions and 4 genes.

1. L-cysteinylglycine dipeptidase (R00899), EC 3.4.11.1, 3.4.11.2, 3.4.11.23, 3.4.13.-
   H2O, water + Cys-Gly -> Glycine + Cysteine  (chloroplast)
   Genes: At4g30910 or At4g30920
   Note: Imported from aragem model, gpr from Uniprot

2. gamma-L-glutamyl-L-cysteine:glycine ligase (ADP-forming) (R00497), EC 6.3.2.3
   Adenosine 5-triphosphate + Glycine + gamma-L-Glutamyl-L-cysteine -> Adenosine 5-diphosphate + Orthophosphate + Glutathione + 2 H+, proton  (chloroplast)
   Genes: At5g27380
   Note: Imported from aragem model, gpr from Uniprot

3. L-glutamate:L-cysteine gamma-ligase (ADP-forming) (R00894), EC 6.3.2.2
   Adenosine 5-triphosphate + Glutamate + Cysteine -> Adenosine 5-diphosphate + Orthophosphate + gamma-L-Glutamyl-L-cysteine  (chloroplast)
   Genes: ATZin9_4G30490